# Degradation of aromatic compounds - Leuconostoc mesenteroides subsp. mesenteroides J18
KEGG pathway lmm01220
Organism: Leuconostoc mesenteroides subsp. mesenteroides J18 (Prokaryotes > Bacteria > Bacilli > Leuconostoc)
Derived from the reference map by orthology, which does not show that the pathway is active here.
Class: Pathway map

Microorganisms are known to be capable of degrading diverse chemical substances including man-made chemicals in the environment that are mostly aromatic compounds. This diagram illustrates combination patterns of reaction modules for biodegradation of aromatic compounds, consisting of three main types of ring dihydroxylation modules, followed by meta- or ortho-cleavage modules, together with an optional preprocessing module for converting methyl group to carboxyl group on the aromatic ring.

Reactions
2-Hydroxymuconate <=> gamma-Oxalocrotonate (R03966, EC 5.3.2.6). Catalysed by 4-oxalocrotonate tautomerase: MI1_02910.
Acetaldehyde => Acetyl-CoA. Acetaldehyde + CoA + NAD+ <=> Acetyl-CoA + NADH + H+ (R00228, EC 1.2.1.10). Catalysed by acetaldehyde dehydrogenase / alcohol dehydrogenase: MI1_00600.
2-Hydroxy-5-methyl-cis,cis-muconate <=> 2-Oxo-5-methyl-cis-muconate (R05389, EC 5.3.2.6). Catalysed by 4-oxalocrotonate tautomerase: MI1_02910.
1-Hydroxymethylnaphthalene => 1-Naphthaldehyde. 1-Hydroxymethylnaphthalene + NAD+ <=> 1-Naphthaldehyde + NADH + H+ (R06917, EC 1.1.1.1). Catalysed by acetaldehyde dehydrogenase / alcohol dehydrogenase: MI1_00600; alcohol dehydrogenase, propanol-preferring: MI1_08370.
(2-Naphthyl)methanol => 2-Naphthaldehyde. (2-Naphthyl)methanol + NAD+ <=> 2-Naphthaldehyde + NADH + H+ (R06927, EC 1.1.1.1). Catalysed by acetaldehyde dehydrogenase / alcohol dehydrogenase: MI1_00600; alcohol dehydrogenase, propanol-preferring: MI1_08370.
